AGORA2 Streptococcus agalactiae FSL S3 277: Geraniol degradation
Organism: Streptococcus agalactiae FSL S3 277
3 reactions and 5 genes.

reaction | equation | compartment | EC | gene rule | PMID
GRNLOR: geranial:NAD+ oxidoreductase | H2O + NAD+ + trans-Citral <=> Geranic acid + 2 H+ + NADH | cytosol | - | WP_000542446.1 or SAG0021_RS117325 | -
HMHOR: 3-hydroxy-5-methylhex-4-enoyl-CoA:NAD+ oxidoreductase | 3-Hydroxy-5-methylhex-4-enoyl-CoA + NAD+ <=> 5-Methyl-3-oxo-4-hexenoyl-CoA + H+ + NADH | cytosol | - | SAG0021_RS113235 | -
HMPGCOAAL: 3-hydroxy-3-(4-methylpent-3-en-1-yl)glutaryl-CoA acetate-lyase | 3-Hydroxy-3-(4-methylpent-3-en-1-yl)glutaryl-CoA <=> 7-Methyl-3-oxo-6-octenoyl-CoA + Acetate | cytosol | - | SAG0021_RS122040 or WP_000654092.1 | -